196620.5 (emmamglass/PATHGENN): Butanoate metabolism
Organism: Staphylococcus aureus subsp. aureus MW2
6 reactions and 5 genes.
The model file names no subsystems; reactions are grouped by the subsystem or pathway that their identifiers have in BiGG, VMH, KEGG or MetaCyc, so a group may be only a fragment of its pathway.
The model names genes by KEGG entries, such as sam:MW2131. These are probably homologs, not this organism's own genes.

- (2S)-2-hydroxy-2-methyl-3-oxobutanoate + H+ => (-)-acetoin + CO2 in the cytosol. (S)-2-Hydroxy-2-Methyl-3-Oxobutanoate Carboxy-Lyase (EC 4.1.1.5), encoded by sam:MW2131 or sam:MW2520.
- NAD + (-)-acetoin <=> NADH + H+ + DTYL in the cytosol. (R)-Acetoin:NAD+ oxidoreductase (EC 1.1.1.303), encoded by sau:SA0122.
- ACTN + NAD <=> DTYL + NADH + H+ in the cytosol. Acetoin:NAD+ oxidoreductase (EC 1.1.1.-, 1.1.1.304, 1.1.1.5), encoded by sam:MW2396 or sau:SA0122.
- (S,S)-2,3-Butanediol + NAD <=> NADH + H+ + ACTN in the cytosol. (S,S)-Butane-2,3-diol:NAD+ oxidoreductase (EC 1.1.1.76), encoded by sam:MW2396 or sau:SA0122.
- BDOH + NAD <=> NADH + H+ + ACTN in the cytosol. (R,R)-Butane-2,3-diol:NAD+ oxidoreductase (EC 1.1.1.4), encoded by sau:SA0122.
- Butanal + NAD + CoA <=> NADH + H+ + Butyryl-CoA in the cytosol. butanal dehydrogenase (EC 1.2.1.10, 1.2.1.57, 1.2.1.87), encoded by sau:SA0143.

Genes: sam:MW2131, sam:MW2520, sam:MW2396, sau:SA0122, sau:SA0143